W291_S157.asm1 (Gibbons-Lab/2023_cdiff_venturelli): Folate Metabolism
Organism: an organism or community that the file does not name
9 reactions and 8 genes.
The model file names no subsystems; reactions are grouped by the subsystem or pathway that their identifiers have in BiGG, VMH, KEGG or MetaCyc, so a group may be only a fragment of its pathway.

1. Formimidoyltransferase cyclodeaminase reversible (FTCD), EC 4.3.1.4
   5-Formiminotetrahydrofolate + 2 H+ → 5,10-Methenyltetrahydrofolate + Ammonium  (cytosol)
   Genes: W291_S157_k141_93_97

2. Methenyltetrahydrofolate cyclohydrolase (MTHFC), EC 1.5.1.15, 3.5.4.9
   H2O + 5,10-Methenyltetrahydrofolate ⇌ 10-Formyltetrahydrofolate + H+  (cytosol)
   Genes: W291_S157_k141_93_97

3. Methylenetetrahydrofolate dehydrogenase (NADP) (MTHFD), EC 1.5.1.5
   5,10-Methylenetetrahydrofolate + NADP+ ⇌ 5,10-Methenyltetrahydrofolate + NADPH  (cytosol)
   Genes: W291_S157_k141_93_96

4. Tetrahydrofolate aminomethyltransferase (THFAT), EC 2.1.2.10
   H2O + 5,10-Methenyltetrahydrofolate → 5-Formyltetrahydrofolate + H+  (cytosol)
   Genes: W291_S157_k141_116_62 or W291_S157_k141_142_290

5. 5 formethyltetrahydrofolate cyclo ligase (FTHFCL), EC 6.3.3.2
   5-Formyltetrahydrofolate + ATP → ADP + 5,10-Methenyltetrahydrofolate + Phosphate  (cytosol)
   Genes: W291_S157_k141_77_42

6. Formate-tetrahydrofolate ligase (FTHFLi), EC 6.3.4.3
   ATP + Formate + 5,6,7,8-Tetrahydrofolate → 10-Formyltetrahydrofolate + ADP + Phosphate  (cytosol)
   Genes: W291_S157_k141_93_98

7. Glycolaldehyde dehydrogenase (GCALDD), EC 1.2.1.21
   Glycolaldehyde + H2O + NAD+ → Glycolate + 2 H+ + NADH  (cytosol)
   Genes: W291_S157_k141_114_132

8. Methylenetetrahydrofolate dehydrogenase  NAD (MTHFD2i), EC 1.5.1.15
   5,10-Methylenetetrahydrofolate + NAD+ → 5,10-Methenyltetrahydrofolate + NADH  (cytosol)
   Genes: W291_S157_k141_93_96

9. 5,10-methylenetetrahydrofolate reductase (NADH) (MTHFR2), EC 1.5.1.20
   2 H+ + 5,10-Methylenetetrahydrofolate + NADH → 5-Methyltetrahydrofolate + NAD+  (cytosol)
   Genes: W291_S157_k141_93_94

Genes: W291_S157_k141_93_97, W291_S157_k141_77_42, W291_S157_k141_93_98, W291_S157_k141_114_132, W291_S157_k141_93_96, W291_S157_k141_93_94, W291_S157_k141_116_62, W291_S157_k141_142_290